AGORA2 Streptococcus agalactiae MRI Z1 216: Purine synthesis
Organism: Streptococcus agalactiae MRI Z1 216
11 reactions and 11 genes.

1. adenylsuccinate lyase (ADSL1r), EC 4.3.2.2
   N6-(1,2-Dicarboxyethyl)-AMP ⇌ AMP + Fumarate  (cytosol)
   Genes: (SAG0164_RS19575 or WP_000572889.1) or (WP_000572889.1 or SAG0164_RS19575)
   Rhea 16856; KEGG R01083; MetaNetX MNXR95493

2. adenylosuccinate lyase (ADSL2r), EC 4.3.2.2
   (S)-2-[5-Amino-1-(5-phospho-D-ribosyl)imidazole-4-carboxamido]succinate ⇌ 5-Amino-1-(5-Phospho-D-ribosyl)imidazole-4-carboxamide + Fumarate  (cytosol)
   Genes: (SAG0164_RS19575 or WP_000572889.1) or (WP_000572889.1 or SAG0164_RS19575)
   MetaNetX MNXR95494

3. Phosphoribosylaminoimidazolecarboxamide Formyltransferase (AICART), EC 2.1.2.3
   10-Formyltetrahydrofolate + 5-Amino-1-(5-Phospho-D-ribosyl)imidazole-4-carboxamide ⇌ 5-Formamido-1-(5-phospho-D-ribosyl)imidazole-4-carboxamide + 5,6,7,8-Tetrahydrofolate  (cytosol)
   Genes: 1154879.3.1077_12.peg
   Rhea 22195; KEGG R04560; MetaNetX MNXR95639

4. IMP Cyclohydrolase (IMPC), EC 2.1.2.3, 3.5.4.10
   Water + IMP ⇌ 5-Formamido-1-(5-phospho-D-ribosyl)imidazole-4-carboxamide  (cytosol)
   Genes: 1154879.3.1077_12.peg
   Rhea 18448; KEGG R01127; MetaNetX MNXR100783

5. Glutamine Phosphoribosyldiphosphate Amidotransferase (GLUPRT), EC 2.4.2.14
   L-glutamine + Water + 5-Phospho-alpha-D-ribose 1-diphosphate → L-glutamate + Diphosphate + 5-Phospho-beta-D-ribosylamine  (cytosol)
   Genes: 1154879.3.1081.peg
   Rhea 14908; KEGG R01072; MetaNetX MNXR100287

6. phosphoribosylglycinamide synthetase (PRAGS), EC 6.3.4.13
   ATP + Glycine + 5-Phospho-beta-D-ribosylamine → ADP + N1-(5-Phospho-D-ribosyl)glycinamide + proton + hydrogenphosphate  (cytosol)
   Genes: 1154879.3.1282.peg
   MetaNetX MNXR69784

7. phosphoribosylglycinamide formyltransferase, irreversible (GARFTi), EC 2.1.2.2
   10-Formyltetrahydrofolate + N1-(5-Phospho-D-ribosyl)glycinamide → N2-Formyl-N1-(5-phospho-D-ribosyl)glycinamide + proton + 5,6,7,8-Tetrahydrofolate  (cytosol)
   Genes: 1154879.3.1079_3.peg
   MetaNetX MNXR2551

8. Phosphoribosylformylglycinamidine Synthase (PRFGS), EC 6.3.5.3
   ATP + N2-Formyl-N1-(5-phospho-D-ribosyl)glycinamide + L-glutamine + Water → ADP + 2-(Formamido)-N1-(5-phospho-D-ribosyl)acetamidine + L-glutamate + proton + hydrogenphosphate  (cytosol)
   Genes: 1154879.3.1082_5_6.peg or 1154879.3.1082_5_6.peg
   MetaNetX MNXR103165

9. phosphoribosylaminoimidazole synthase (PRAIS), EC 6.3.3.1
   ATP + 2-(Formamido)-N1-(5-phospho-D-ribosyl)acetamidine → ADP + 5-amino-1-(5-phospho-D-ribosyl)imidazole + 2 proton + hydrogenphosphate  (cytosol)
   Genes: 1154879.3.1080_8.peg
   MetaNetX MNXR103157

10. Phosphoribosylaminoimidazole carboxylase (AIRC4), EC 4.1.1.21
   5-amino-1-(5-phospho-D-ribosyl)imidazole + ATP + Bicarbonate → 5-amino-1-(5-phospho-D-ribosyl)imidazole-4-carboxylate + ADP + proton + hydrogenphosphate  (cytosol)
   Genes: 1154879.3.1280_9.peg or 1154879.3.1281_22.peg
   MetaNetX MNXR79878

11. phosphoribosylaminoimidazolesuccinocarboxamide synthase (PRASCSi), EC 6.3.2.6
   5-amino-1-(5-phospho-D-ribosyl)imidazole-4-carboxylate + L-aspartate + ATP → (S)-2-[5-Amino-1-(5-phospho-D-ribosyl)imidazole-4-carboxamido]succinate + ADP + proton + hydrogenphosphate  (cytosol)
   Genes: 1154879.3.1083_10.peg
   MetaNetX MNXR103158

Genes: SAG0164_RS19575, WP_000572889.1, 1154879.3.1077_12.peg, 1154879.3.1280_9.peg, 1154879.3.1281_22.peg, 1154879.3.1079_3.peg, 1154879.3.1081.peg, 1154879.3.1282.peg, 1154879.3.1080_8.peg, 1154879.3.1083_10.peg, 1154879.3.1082_5_6.peg